Model Exported from COBRA Toolbox (emilpaulitz/PCM): MetaCyc:adenosine ribonucleotides de novo biosynthesis
Organism: Arabidopsis thaliana
3 reactions and 4 genes.

- Guanosine triphosphate + Aspartate + Inosine 5-Monophosphate → Orthophosphate + Guanosine diphosphate + 2 H+, proton + adenylo-succinate in the chloroplast. IMP_L-Aspartate ligase (EC 6.3.4.4), encoded by LOC102587028 or LOC102590319 or lcl_NW_006239057.1_prot_XP_006351326.1_16586.
- adenylo-succinate → Adenosine 5-monophosphate + Fumarate in the chloroplast. N6-(1,2-dicarboxyethyl)AMP AMP-lyase (fumarate-forming) (EC 4.3.2.2), no gene assigned.
- Adenosine 5-triphosphate + Adenosine 5-monophosphate ⇌ 2 Adenosine 5-diphosphate in the chloroplast. ATP:AMP phosphotransferase (EC 2.7.4.3), encoded by LOC102585944.